One subsystem of NP_bin_8_pep (JianfengLiu1/Biohydrogen_GEMs_iMeta), a genome-scale metabolic model of an organism or community that the file does not name: 8 reactions and 8 genes.
The model file names no subsystems; reactions are grouped by the subsystem or pathway that their identifiers have in BiGG, VMH, KEGG or MetaCyc, so a group may be only a fragment of its pathway.

1. Glucose 6 phosphate isomerase, EC 5.1.3.15, 5.3.1.9
   D-Glucose 6-phosphate <=> Beta D glucose 6 phosphate  (cytosol)
   Genes: NP_bin_8_GM000630
   MetaNetX MNXR99909

2. Ribose-5-phosphate isomerase, EC 5.3.1.6
   Alpha-D-Ribose 5-phosphate <=> D-Ribulose 5-phosphate  (cytosol)
   Genes: NP_bin_8_GM000947
   MetaNetX MNXR104084

3. Transketolase, EC 2.2.1.1
   Alpha-D-Ribose 5-phosphate + D-Xylulose 5-phosphate <=> Glyceraldehyde 3-phosphate + Sedoheptulose 7-phosphate  (cytosol)
   Genes: NP_bin_8_GM000358 or NP_bin_8_GM000359 or (NP_bin_8_GM000358 and NP_bin_8_GM000359)
   MetaNetX MNXR104868

4. Transaldolase, EC 2.2.1.2
   Glyceraldehyde 3-phosphate + Sedoheptulose 7-phosphate <=> D-Erythrose 4-phosphate + D-Fructose 6-phosphate  (cytosol)
   Genes: NP_bin_8_GM000274
   Rhea 17053, 17054; KEGG R01827; MetaNetX MNXR104715

5. Sedoheptulose 1,7-bisphosphate D-glyceraldehyde-3-phosphate-lyase, EC 4.1.2.13
   Sedoheptulose 1,7-bisphosphate <=> Dihydroxyacetone phosphate + D-Erythrose 4-phosphate  (cytosol)
   Genes: NP_bin_8_GM000114
   Rhea 30167, 30168; KEGG R01829; MetaNetX MNXR99461

6. Transketolase, EC 2.2.1.1
   D-Erythrose 4-phosphate + D-Xylulose 5-phosphate <=> D-Fructose 6-phosphate + Glyceraldehyde 3-phosphate  (cytosol)
   Genes: NP_bin_8_GM000358 or NP_bin_8_GM000359 or (NP_bin_8_GM000358 and NP_bin_8_GM000359)
   Rhea 27626, 27627; KEGG R01830; MetaNetX MNXR104869

7. Phosphofructokinase (s7p), EC 2.7.1.11
   ATP + Sedoheptulose 7-phosphate => ADP + H+ + Sedoheptulose 1,7-bisphosphate  (cytosol)
   Genes: NP_bin_8_GM000913
   Rhea 31443, 31444; KEGG R01843; MetaNetX MNXR102510

8. Sedoheptulose-bisphosphatase, EC 3.1.3.11, 3.1.3.37
   H2O + Sedoheptulose 1,7-bisphosphate => Phosphate + Sedoheptulose 7-phosphate  (cytosol)
   Genes: NP_bin_8_GM000422
   Rhea 17461, 17462; KEGG R01845; MetaNetX MNXR104279

Subsystem: Pentose phosphate pathway